One subsystem of AGORA2 Staphylococcus aureus M1061, a genome-scale metabolic model of Staphylococcus aureus M1061, version 2.01: 11 reactions and 11 genes.

1. 3-deoxy-D-arabino-heptulosonate 7-phosphate synthetase, EC 4.1.2.15
   D-Erythrose 4-phosphate + Water + Phosphoenolpyruvate -> 2-Dehydro-3-deoxy-D-arabino-heptonate 7-phosphate + hydrogenphosphate  (cytosol)
   Genes: unknown gene and WUW_RS15660 and unknown gene

2. 3-dehydroquinate synthase, EC 4.2.3.4
   2-Dehydro-3-deoxy-D-arabino-heptonate 7-phosphate -> 3-Dehydroquinate + hydrogenphosphate  (cytosol)
   Genes: WUW_RS14370

3. 3-dehydroquinate dehydratase, irreversible, EC 4.2.1.10
   3-Dehydroquinate -> 3-Dehydroshikimate + Water  (cytosol)
   Genes: WUW_RS10875

4. shikimate dehydrogenase, EC 1.1.1.25
   3-Dehydroshikimate + proton + Nicotinamide adenine dinucleotide phosphate - reduced <-> Nicotinamide adenine dinucleotide phosphate + Shikimate  (cytosol)
   Genes: WUW_RS15005

5. shikimate kinase, EC 2.7.1.71
   ATP + Shikimate -> ADP + proton + Shikimate 5-phosphate  (cytosol)
   Genes: 1169261.3.2109_1.peg

6. 3-phosphoshikimate 1-carboxyvinyltransferase, EC 2.5.1.19
   Phosphoenolpyruvate + Shikimate 5-phosphate <-> 5-O-(1-Carboxyvinyl)-3-phosphoshikimate + hydrogenphosphate  (cytosol)
   Genes: 1169261.3.2035_6.peg

7. chorismate synthase, EC 4.2.3.5
   5-O-(1-Carboxyvinyl)-3-phosphoshikimate -> chorismate + hydrogenphosphate  (cytosol)
   Genes: 1169261.3.2037.peg

8. chorismate mutase, EC 5.4.99.5
   chorismate -> Prephenate  (cytosol)
   Genes: 1169261.3.2299_10.peg

9. L-arogenate:2-oxoglutarate aminotransferase, EC 2.6.1.57
   L-Arogenate + Oxaloacetate <-> L-aspartate + Prephenate  (cytosol)
   Genes: 1169261.3.1245_17.peg or 1169261.3.2495_21.peg

10. prephenate dehydratase, EC 4.2.1.51
   proton + Prephenate -> Carbon dioxide + Water + keto-phenylpyruvate  (cytosol)
   Genes: 1169261.3.2474_13.peg

11. Phenylalanine Transaminase, EC 2.6.1.1, 2.6.1.42, 2.6.1.5, 2.6.1.57, 2.6.1.58, 2.6.1.9
   2-Oxoglutarate + L-phenylalanine <-> L-glutamate + keto-phenylpyruvate  (cytosol)
   Genes: 1169261.3.1245_17.peg or 1169261.3.2495_21.peg

Subsystem: Phenylalanine metabolism